Monobactam biosynthesis - Flavobacterium psychrophilum 950106-1/1
KEGG pathway fpq00261
Organism: Flavobacterium psychrophilum 950106-1/1 (Prokaryotes > Bacteria > Bacteroidota > Flavobacterium)
The steps and any description are KEGG's general ones. This genome's genes are matched to them by orthology.
Class: Metabolism > Biosynthesis of other secondary metabolites

[Reactions]
L-Aspartate => 4-Phospho-L-aspartate. ATP + L-Aspartate <=> ADP + 4-Phospho-L-aspartate (R00480, EC 2.7.2.4). Catalysed by aspartate kinase: IB65_01380.
Pyruvate + L-Aspartate 4-semialdehyde => (2S,4S)-4-Hydroxy-2,3,4,5-tetrahydrodipicolinate. L-Aspartate 4-semialdehyde + Pyruvate <=> (2S,4S)-4-Hydroxy-2,3,4,5-tetrahydrodipicolinate + H2O (R10147, EC 4.3.3.7). Catalysed by 4-hydroxy-tetrahydrodipicolinate synthase: IB65_09170.
(2S,4S)-4-Hydroxy-2,3,4,5-tetrahydrodipicolinate => 2,3,4,5-Tetrahydrodipicolinate. 2,3,4,5-Tetrahydrodipicolinate + NAD+ + H2O <=> (2S,4S)-4-Hydroxy-2,3,4,5-tetrahydrodipicolinate + NADH + H+ (R04198, EC 1.17.1.8). Catalysed by 4-hydroxy-tetrahydrodipicolinate reductase: IB65_05245.
(2S,4S)-4-Hydroxy-2,3,4,5-tetrahydrodipicolinate => 2,3,4,5-Tetrahydrodipicolinate. 2,3,4,5-Tetrahydrodipicolinate + NADP+ + H2O <=> (2S,4S)-4-Hydroxy-2,3,4,5-tetrahydrodipicolinate + NADPH + H+ (R04199, EC 1.17.1.8). Catalysed by 4-hydroxy-tetrahydrodipicolinate reductase: IB65_05245.

[Other genes on the map]
IB65_02540: aspartate-semialdehyde dehydrogenase [K00133; EC 1.2.1.11]
